Thiamine metabolism in Streptococcus mutans TCI 191
Subsystem of AGORA2 Streptococcus mutans TCI 191, a genome-scale metabolic model of Streptococcus mutans TCI 191, version 2.01. It holds 5 reactions and 7 genes.

- 4-Amino-2-methyl-5-phosphomethylpyrimidine + ATP → 2-Methyl-4-amino-5-hydroxymethylpyrimidine diphosphate + ADP in the cytosol. phosphomethylpyrimidine kinase (EC 2.7.4.7), encoded by WP_019313006.1.
- H2O + thiamine(1+) triphosphate(4-) → H+ + phosphate + Thiamine diphosphate in the cytosol. Thiamine-Triphosphatase (EC 3.6.1.28), encoded by hisE.
- ATP + L-cysteine + 1-deoxy-D-xylulose 5-phosphate + L-tyrosine → 4-Hydroxy-benzyl alcohol + 4-Methyl-5-(2-phosphoethyl)-thiazole + L-alanine + AMP + CO2 + H2O + H+ + Diphosphate in the cytosol. thiazole phosphate synthesis, encoded by unknown genes and (K9I_RS0104550 or I6L88_RS07735) and unknown genes.
- ATP + Thiamin → AMP + H+ + Thiamine diphosphate in the cytosol. Thiamin Pyrophosphokinase (Ec 2.7.6.2), encoded by K9I_RS0101445.
- ATP + Thiamin monophosphate → ADP + Thiamine diphosphate in the cytosol. thiamine-phosphate kinase (EC 2.7.4.16), encoded by WP_002263657.1 or K9I_RS0104035.

Genes: WP_019313006.1, hisE, K9I_RS0104550, I6L88_RS07735, K9I_RS0101445, WP_002263657.1, K9I_RS0104035